Cardiolipin Biosynthesis CL(i-15:0/i-16:0/i-16:0/25:0) (SMP0448952)

Organism: Homo sapiens
Category: Metabolite Pathway / Metabolic

Description:
Cardiolipin (CL) is an important component of the inner mitochondrial membrane where it constitutes about 20% of the total lipid composition. It is essential for the optimal function of numerous enzymes that are involved in mitochondrial energy metabolism (Wikipedia). Cardiolipin biosynthesis occurs mainly in the mitochondria, but there also exists an alternative synthesis route for CDP-diacylglycerol that takes place in the endoplasmic reticulum. This second route may supplement this pathway. All membrane-localized enzymes are coloured dark green in the image. First, dihydroxyacetone phosphate (or glycerone phosphate) from glycolysis is used by the cytosolic enzyme glycerol-3-phosphate dehydrogenase [NAD(+)] to synthesize sn-glycerol 3-phosphate. Second, the mitochondrial outer membrane enzyme glycerol-3-phosphate acyltransferase esterifies an acyl-group to the sn-1 position of sn-glycerol 3-phosphate to form 1-acyl-sn-glycerol 3-phosphate (lysophosphatidic acid or LPA). Third, the enzyme 1-acyl-sn-glycerol-3-phosphate acyltransferase converts LPA into phosphatidic acid (PA or 1,2-diacyl-sn-glycerol 3-phosphate) by esterifying an acyl-group to the sn-2 position of the glycerol backbone. PA is then transferred to the inner mitochondrial membrane to continue cardiolipin synthesis. Fourth, magnesium-dependent phosphatidate cytidylyltransferase catalyzes the conversion of PA into CDP-diacylglycerol. Fifth, CDP-diacylglycerol--glycerol-3-phosphate 3-phosphatidyltransferase synthesizes phosphatidylglycerophosphate (PGP). Sixth, phosphatidylglycerophosphatase and protein-tyrosine phosphatase dephosphorylates PGP to form phosphatidylglycerol (PG). Last, cardiolipin synthase catalyzes the synthesis of cardiolipin by transferring a phosphatidyl group from a second CDP-diacylglycerol to PG. It requires a divalent metal cation cofactor.

References:
PMID 16678169, PMID 21173190, PMID 22409430, PMID 18238778, PMID 24549054, PMID 7772607, PMID 14702039, PMID 17974005